A KEGG organism pathway
Organism: Alpha proteobacterium HIMB59 (Prokaryotes > Bacteria > Alphaproteobacteria > unclassified Pelagibacteraceae)
Projected from a reference pathway through KEGG orthologs, so not all of it need apply to this organism.

[Genes]
- HIMB59_00011490: helicase family protein,TRCF domain-containing protein,TRCF domain protein,DEAD/DEAH box helicase [K03723; EC 5.6.2.4]
- HIMB59_00011000: excinuclease ABC,
- HIMB59_00008180: excinuclease ABC,
- HIMB59_00008060: excinuclease ABC,

This pathway is Nucleotide excision repair - Alpha proteobacterium HIMB59.
KEGG pathway apc03420
Class: Genetic Information Processing > Replication and repair
